One subsystem of Lactobacillus reuteri strain 482_54 (Tjmoutinho/Lactobacillus), a genome-scale metabolic model of Limosilactobacillus reuteri: 3 reactions and 3 genes.
The model file names no subsystems; reactions are grouped by the subsystem or pathway that their identifiers have in BiGG, VMH, KEGG or MetaCyc, so a group may be only a fragment of its pathway.

1. 2-phenylacetamide amidohydrolase, EC 3.5.1.4
   H2O + H+ + 2-Phenylacetamide <=> NH3 + PACT  (cytosol)
   Genes: 1598_._177_._peg_._503

2. acetaldehyde:NAD+ oxidoreductase (CoA-acetylating), EC 1.2.1.10
   NAD + CoA + Acetaldehyde <=> NADH + Acetyl-CoA + H+  (cytosol)
   Genes: 1598_._177_._peg_._528

3. (S)-3-hydroxyacyl-CoA:NAD+ oxidoreductase, EC 1.1.1.157, 1.1.1.35
   NAD + 4 H+ + (3S)-3-Hydroxyadipyl-CoA <=> NADH + 3-Oxoadipyl-CoA  (cytosol)
   Genes: 1598_._177_._peg_._788 or 1598_._177_._peg_._788

Subsystem: Phenylalanine metabolism